One subsystem of AGORA2 Escherichia coli DEC3A, a genome-scale metabolic model of Escherichia coli DEC3A, version 2.01: 3 reactions and 1 gene.

1. 3-fluorocyclohexadiene-cis,cis-1,2-diol-1-carboxylate:NAD+oxidoreductase (decarboxylating)
   3-Fluorocyclohexadiene-cis,cis-1,2-diol-1-carboxylate + Nicotinamide adenine dinucleotide → 3-Fluorocatechol + Carbon dioxide + Nicotinamide adenine dinucleotide - reduced  (cytosol)
   Genes: WP_000347633.1

2. 4-fluorocyclohexadiene-cis,cis-1,2-diol-1-carboxylate:NAD+oxidoreductase (decarboxylating)
   4-Fluorocyclohexadiene-cis,cis-1,2-diol-1-carboxylate + Nicotinamide adenine dinucleotide ⇌ 4-Fluorocatechol + Carbon dioxide + Nicotinamide adenine dinucleotide - reduced  (cytosol)
   Genes: WP_000347633.1

3. 5-Fluorocyclohexadiene-cis,cis-1,2-diol-1-carboxylate:NAD+oxidoreductase (decarboxylating)
   5-Fluorocyclohexadiene-cis,cis-1,2-diol-1-carboxylate + Nicotinamide adenine dinucleotide ⇌ 4-Fluorocatechol + Carbon dioxide + Nicotinamide adenine dinucleotide - reduced  (cytosol)
   Genes: WP_000347633.1

Subsystem: Fluorobenzoate degradation